AGORA2 Lactobacillus iners LactinV 03V1 b: Valine, leucine, and isoleucine metabolism
Organism: Lactobacillus iners LactinV 03V1 b
4 reactions.
Reactions are grouped by the subsystem they have in other AGORA2 strains.

1. L-leucine:NAD+ oxidoreductase(deaminating), EC 1.4.1.9
   H2O + L-leucine + NAD+ <-> 4-methyl-2-oxopentanoate + H+ + NADH + Ammonium  (cytoplasm)

2. 2-oxoisovalerate dehydrogenase (acylating; 4-methyl-2-oxopentaoate), EC 1.2.1.25
   4-methyl-2-oxopentanoate + CoA + NAD+ <-> CO2 + Isovaleryl-CoA + NADH  (cytoplasm)

3. ile-L[c]:nad[c]+ oxidoreductase(deaminating), EC 1.4.1.9
   H2O + L-isoleucine + NAD+ <-> 3-methyl-2-oxopentanoate + H+ + NADH + Ammonium  (cytoplasm)

4. 2-oxoisovalerate dehydrogenase (acylating; 3-methyl-2-oxopentanoate), EC 1.2.1.25
   3-methyl-2-oxopentanoate + CoA + NAD+ -> 2-methylbutanoyl-CoA(4-) + CO2 + NADH  (cytoplasm)